akk_GCF_000020225.1 (Zhangjyfree/fast-mic-manuscript): NADH to fumarate electron transfer
Organism: an organism or community that the file does not name
7 reactions and 1 gene.

reaction | equation | compartment | EC | gene rule | PMID
rxn08527_c0: fumarate reductase | Fumarate + Menaquinol 8 → Succinate + Menaquinone 8 | cytosol | 1.3.5.1 | NC_010655_1_1083 | -
rxn09272_c0: fumarate reductase complex (i.e. FRD, involved in anaerobic respiration, repressed in aerobic respiration) | Succinate + Ubiquinone-8 → Fumarate + Ubiquinol-8 | cytosol | 1.3.5.1 | NC_010655_1_1083 | -
rxn08528_c0: fumarate reductase | Fumarate + 2-Demethylmenaquinol 8 → Succinate + 2-Demethylmenaquinone 8 | cytosol | 1.3.5.1 | NC_010655_1_1083 | -
rxn09417_c0: Succinic dehydrogenase | Succinate + Ubiquinone-6 → Fumarate + Ubiquinol-6 | cytosol | 1.3.5.1 | NC_010655_1_1083 | -
rxn10619_c0: fumarate reductase | Fumarate + Menaquinol6 → Succinate + Menaquinone6 | cytosol | 1.3.5.1 | NC_010655_1_1083 | -
rxn13706_c0: succinate dehydrogenase (menaquinol 7:0 proton) | Fumarate [cytosol] + mql7 [extracellular space] ⇌ Succinate [cytosol] + Menaquinone 7 [extracellular space] | several | 1.3.5.1 | NC_010655_1_1083 | -
rxn13707_c0: succinate dehydrogenase (methylmenaquinol 7: 0proton) | Fumarate [cytosol] + methymenaquinol 7 [extracellular space] → Succinate [cytosol] + methylmenaquinone 7 [extracellular space] | several | 1.3.5.1 | NC_010655_1_1083 | -